102618.7 (emmamglass/PATHGENN): Valine, leucine and isoleucine biosynthesis
Organism: Helicobacter pylori NCTC 11637 = CCUG 17874 = ATCC 43504 = JCM 12093
7 reactions and 1 gene.
The model file names no subsystems; reactions are grouped by the subsystem or pathway that their identifiers have in BiGG, VMH, KEGG or MetaCyc, so a group may be only a fragment of its pathway.
Gene identifiers with a prefix, such as hen:HPSNT_01830, appear to be sequence matches in KEGG and can belong to other species.

1. (R)-2,3-Dihydroxy-3-methylbutanoate:NADP+ oxidoreductase (isomerizing), EC 1.1.1.86
   (2S)-2-hydroxy-2-methyl-3-oxobutanoate + NADPH + H+ <-> (2R)-2,3-dihydroxy-3-methylbutanoate + NADP  (cytosol)
   Genes: hen:HPSNT_01830

2. (S)-2-Acetolactate methylmutase, EC 1.1.1.86, 5.4.99.3
   (2S)-2-hydroxy-2-methyl-3-oxobutanoate <-> 2-Oxo-3-hydroxyisovalerate  (cytosol)
   Genes: hen:HPSNT_01830

3. (R)-2,3-Dihydroxy-3-methylbutanoate:NADP+ oxidoreductase, EC 1.1.1.86
   NADP + 2,3-Dihydroxy-isovalerate <-> NADPH + H+ + 2-Oxo-3-hydroxyisovalerate  (cytosol)
   Genes: hen:HPSNT_01830

4. (R)-2,3-Dihydroxy-3-methylpentanoate:NADP+ oxidoreductase, EC 1.1.1.86
   2,3-Dihydroxy-3-methylvalerate + NADP <-> NADPH + H+ + (R)-3-Hydroxy-3-methyl-2-oxopentanoate  (cytosol)
   Genes: hen:HPSNT_01830

5. (S)-2-Aceto-2-hydroxybutanoate:NADP+ oxidoreductase (isomerizing), EC 1.1.1.86, 5.4.99.3
   2-Aceto-2-hydroxybutanoate <-> (R)-3-Hydroxy-3-methyl-2-oxopentanoate  (cytosol)
   Genes: hen:HPSNT_01830

6. Pyruvate:2-Oxobutanoate Acetaldehydetransferase (Decarboxylating), EC 2.2.1.6
   Pyruvate + H+ + 2-Oxobutyrate <-> CO2 + 2-Aceto-2-hydroxybutanoate  (cytosol)

7. (R)-2,3-Dihydroxy-3-methylpentanoate hydro-lyase, EC 4.2.1.9
   2,3-Dihydroxy-3-methylvalerate -> H2O + 3MOP  (cytosol)